One subsystem of metaCycRxns (SysBioChalmers/RAVEN), a genome-scale metabolic model of an organism or community that the file does not name: 11 reactions.

1. GalT, EC 2.4.1.38
   N-Acetyl-beta-D-glucosaminyl-glycopeptide + UDP-D-galactopyranose -> beta-D-Galactosyl-1,4-N-acetyl-D-glucosaminyl-glycoprotein + H+ + UDP

2. 4-galactosyl-N-acetylglucosaminide 3-alpha-L-fucosyltransferase, EC 2.4.1.152
   beta-D-Galactosyl-1,4-N-acetyl-D-glucosaminyl-glycoprotein + GDP-L-Fuc -> CPD-8594 + GDP + H+

3. CMP-N-acetylneuraminate:beta-D-galactosyl-1,4-N-acetyl-D-, EC 2.4.99.6
   beta-D-Galactosyl-1,4-N-acetyl-D-glucosaminyl-glycoprotein + CMP-N-acetylneuraminate -> alpha-N-Acetylneuraminyl-2,3-beta-D-galactosyl-1,4-N-acetyl-D- glucosaminyl-glycoprotein + CMP + H+

4. RXN-18254, EC 2.4.1.152
   alpha-N-Acetylneuraminyl-2,3-beta-D-galactosyl-1,4-N-acetyl-D- glucosaminyl-glycoprotein + GDP-L-Fuc -> GDP + H+ + a histo-blood group sialyl Lewis x antigen

5. RXN-18262
   3-phosphoadenylylsulfate + a histo-blood group sialyl Lewis x antigen -> Adenosine 3-5-bisphosphate + 6-Sulfo-sLex-Antigen + H+
   Evidence: PMID 17039368

6. RXN-18235, EC 2.4.1.344
   beta-D-Galactosyl-1,4-N-acetyl-D-glucosaminyl-glycoprotein + GDP-L-Fuc -> GDP + H+ + Type-2-H-Antigen

7. RXN-18249, EC 2.4.1.152
   GDP-L-Fuc + Type-2-H-Antigen -> AH6 antigen + GDP + H+

8. RXN-18245, EC 2.4.1.37
   UDP-D-galactopyranose + Type-2-H-Antigen -> H+ + Type-2-B-antigen + UDP

9. RXN-18251, EC 2.4.1.152
   GDP-L-Fuc + Type-2-B-antigen -> Antigen-BLey + GDP + H+

10. RXN-18243, EC 2.4.1.40
   UDP-GalNAc + Type-2-H-Antigen -> H+ + Type-2-A-antigen + UDP

11. RXN-18250, EC 2.4.1.152
   GDP-L-Fuc + Type-2-A-antigen -> Antigen-ALey + GDP + H+

Subsystem: ABH and Lewis epitopes biosynthesis from type 2 precursor disaccharide